Model Exported from COBRA Toolbox (pwendering/COMMIT): genome-scale metabolic model of an organism or community that the file does not name
File Soil535.xml in the GitHub repository pwendering/COMMIT.

The model has 1897 reactions, 1100 metabolites and 1052 genes. Metabolites by compartment: cytosol 950, extracellular space 150.
The model file names no subsystems; reactions are grouped by the subsystem or pathway that their identifiers have in BiGG, VMH, KEGG or MetaCyc, so a group may be only a fragment of its pathway.

Subsystems (reactions, genes):
- Reactions with no subsystem: 1546, 860
- Transport: 266, 210
- Exchange and demand reactions: 82, 0
- Pyruvate metabolism: 1, 1
- Butanoate metabolism: 1, 1
- ectoine degradation: 1, 3

Biomass reaction BIOMASS_Reaction: 0.00650293 Fe2+ + 0.214074 L-Proline + 0.000557809 Coenzyme A + 0.139553 UTP + 0.00504062 Calcium + 0.0917461 L-Histidine + 0.436303 L-Leucine + 0.245675 L-Threonine + 0.233442 L-Asparagine + 0.000330231 Zinc + 0.000215957 S-Adenosyl-L-methionine + 0.000215957 Pyridoxal 5'-phosphate + 0.000215957 5,10-Methylenetetrahydrofolate + 0.00756142 Fe3+ + 0.409798 L-Valine + 47.0666 H2O + 9.68419e-05 Menaquinol 8 + 0.000669178 Mn2+ + 0.281354 L-Isoleucine + 0.000215957 10-Formyltetrahydrofolate + 0.000215957 Thiamine diphosphate + 0.000215957 Riboflavin + 0.0253397 DATP + 0.59329 Glycine + 52.4155 ATP + 0.497466 L-Alanine + 0.000215957 Flavin adenine dinucleotide oxidized + 0.0261638 DGTP + 0.0261638 DCTP + 0.254849 L-Glutamine + 0.0253397 DTTP + 0.233442 L-Aspartate + 0.00504062 Chloride + 0.000432883 Nicotinamide adenine dinucleotide phosphate + 0.208303 GTP + 0.208977 L-Serine + 0.0886878 L-Cysteine + 0.004201 Sulfate + 0.148832 L-Methionine + 0.129292 CTP + 0.000686609 Cu2+ + 0.00840103 Magnesium + 0.286451 L-Arginine + 0.133541 L-Tyrosine + 0.332324 L-Lysine + 0.000215957 5,6,7,8-Tetrahydrofolate + 0.00177318 Nicotinamide adenine dinucleotide + 0.254849 L-Glutamate + 9.68419e-05 Co2+ + 0.0550478 L-Tryptophan + 0.189029 Potassium + 0.179414 L-Phenylalanine + 0.0968419 Undecaprenyl-diphospho-N-acetylmuramoyl-(N-acetylglucosamine)-L-ala-D-glu-meso-2,6-diaminopimeloyl-D-ala-D-ala => 52.2462 H+ + 0.749462 Diphosphate + 52.2462 ADP + 52.242 Phosphate + Biomass